One subsystem of Burkholderia cepacia R1808 SEED model (ModelSEED/ProjectNotebooks), a genome-scale metabolic model of Burkholderia cepacia: 5 reactions and 13 genes.

1. acetyl-CoA:enzyme N6-(dihydrolipoyl)lysine S-acetyltransferase, EC 2.3.1.12
   Acetyl-CoA + Dihydrolipoamide <-> CoA + S-Acetyldihydrolipoamide  (cytosol)
   Genes: peg.1369 or peg.3087 or peg.3351

2. 2-(alpha-Hydroxyethyl)thiamine diphosphate:lipoamide, EC 1.2.4.1
   Lipoamide + 2-Hydroxyethyl-ThPP <-> TPP + S-Acetyldihydrolipoamide  (cytosol)
   Genes: peg.3086 or peg.3353

3. pyruvate:thiamin diphosphate acetaldehydetransferase, EC 1.2.4.1
   Pyruvate + TPP + H+ -> CO2 + 2-Hydroxyethyl-ThPP  (cytosol)
   Genes: peg.3086 or peg.3353 or (peg.5276 and peg.5277)

4. Acetaldehyde:NAD+ oxidoreductase, EC 1.2.1.3
   H2O + NAD + Acetaldehyde -> NADH + Acetate + 2 H+  (cytosol)
   Genes: peg.1079 or peg.2828 or peg.3985 or peg.4738 or peg.5050

5. Acetyl phosphate phosphohydrolase, EC 3.6.1.7
   H2O + Acetylphosphate -> Phosphate + Acetate + 2 H+  (cytosol)
   Genes: peg.1871

Subsystem: Pyruvate metabolism II: acetyl-CoA, acetogenesis from pyruvate